One subsystem of Path2Models BMID000000142225, a genome-scale metabolic model of Listeria monocytogenes serotype 4b str. LL195: 4 reactions and 6 genes.
The model assigns no subsystems; reactions are grouped by the KEGG pathway of their KEGG reaction, so a group may be only a fragment of its pathway. Arrows are two-way because the pipeline did not curate directions.

1. R07765, EC 1.3.1.93
   H(+) + NADH(2-) + (2E)-Octadecenoyl-[acp] <-> Octadecanoyl-[acyl-carrier protein] + NAD(+)  (intracellular)
   Genes: BN389_10000 or BN389_08410

2. R07762, EC 2.3.1.179, 2.3.1.199, 2.3.1.41
   CO(2) + 3-Oxostearoyl-[acp] + holo-[acyl-carrier protein] <-> carboxyacetyl-[acyl-carrier protein] + palmitoyl-[acyl-carrier protein]  (intracellular)
   Genes: BN389_22340

3. R07763, EC 1.1.1.100
   H(+) + 3-Oxostearoyl-[acp] + NADPH <-> 3-Hydroxyoctadecanoyl-[acp] + NADP(+)  (intracellular)
   Genes: BN389_14190 or BN389_18330 or BN389_27960

4. R07759, EC 1.1.1.-, 1.1.1.211, 1.1.1.330
   H(+) + 3-oxooctadecanoyl-CoA(4-) + NADPH <-> 3-hydroxyoctadecanoyl-CoA(4-) + NADP(+)  (intracellular)
   Genes: BN389_14190 or BN389_18330 or BN389_27960

Genes: BN389_10000, BN389_08410, BN389_22340, BN389_14190, BN389_18330, BN389_27960

Subsystem: Biosynthesis of unsaturated fatty acids